SRR9274874.asm1 (Gibbons-Lab/2021_microbiome_course_data): Glycine and Serine Metabolism
Organism: an organism or community that the file does not name
15 reactions and 19 genes.
The model file names no subsystems; reactions are grouped by the subsystem or pathway that their identifiers have in BiGG, VMH, KEGG or MetaCyc, so a group may be only a fragment of its pathway.

1. (S)-alpha-hydroxyglutarate dehydrogenase, EC 1.1.1.272, 1.1.1.399
   (S)-2-Hydroxyglutarate + Nicotinamide adenine dinucleotide <=> 2-Oxoglutarate + H+ + Nicotinamide adenine dinucleotide - reduced  (cytosol)
   Genes: k141_496_155
   MetaNetX MNXR95630

2. D-serine dehydrogenase
   Nicotinamide adenine dinucleotide phosphate + D-Serine <=> 2-Aminomalonate semialdehyde + H+ + Nicotinamide adenine dinucleotide phosphate - reduced  (cytosol)
   Genes: k141_289_17
   Rhea 30107, 30108; MetaNetX MNXR97797

3. L-serine dehydrogenase, EC 1.1.1.276
   Nicotinamide adenine dinucleotide phosphate + L-Serine <=> 2-Aminomalonate semialdehyde + H+ + Nicotinamide adenine dinucleotide phosphate - reduced  (cytosol)
   Genes: k141_289_17
   Rhea 21596, 21597; KEGG R06126; MetaNetX MNXR101242

4. Glycerate kinase, EC 2.7.1.165, 2.7.1.31
   ATP + (R)-Glycerate => D-Glycerate 2-phosphate + ADP + H+  (cytosol)
   Genes: k141_176_6
   Rhea 27377, 27378; KEGG R08572; MetaNetX MNXR100329

5. Homoserine dehydrogenase  NADH   irreversible, EC 1.1.1.3
   L-Aspartate 4-semialdehyde + H+ + Nicotinamide adenine dinucleotide - reduced => L-Homoserine + Nicotinamide adenine dinucleotide  (cytosol)
   Genes: k141_203_37
   Rhea 15757, 15758; KEGG R01773; MetaNetX MNXR100735

6. Phosphoglycerate dehydrogenase, EC 1.1.1.95
   3-Phospho-D-glycerate + Nicotinamide adenine dinucleotide => 3-Phosphohydroxypyruvate + H+ + Nicotinamide adenine dinucleotide - reduced  (cytosol)
   Genes: k141_347_22 or k141_453_28 or k141_496_102 or k141_496_155 or (k141_453_28 and k141_496_155)
   Rhea 12641, 12642; KEGG R01513; MetaNetX MNXR102527

7. Phosphoserine transaminase, EC 2.6.1.52
   3-Phosphohydroxypyruvate + L-Glutamate => 2-Oxoglutarate + O-Phospho-L-serine  (cytosol)
   Genes: k141_496_103
   Rhea 14329, 14330; KEGG R04173; MetaNetX MNXR103225

8. Phosphoserine phosphatase (L-serine), EC 3.1.3.3
   H2O + O-Phospho-L-serine => Phosphate + L-Serine  (cytosol)
   Genes: k141_598_9
   Rhea 21208, 21209; KEGG R00582; MetaNetX MNXR103260

9. Glycine hydroxymethyltransferase, reversible, EC 2.1.2.1
   L-Serine + 5,6,7,8-Tetrahydrofolate <=> Glycine + H2O + 5,10-Methylenetetrahydrofolate  (cytosol)
   Genes: k141_472_10
   Rhea 15481, 15482; KEGG R00945; MetaNetX MNXR100142

10. Glycine C-acetyltransferase, EC 2.3.1.29, 2.3.1.37
   Acetyl-CoA + Glycine <=> L-2-Amino-3-oxobutanoate + Coenzyme A  (cytosol)
   Genes: k141_581_14
   Rhea 20736, 20737; KEGG R00371; MetaNetX MNXR100313

11. L-serine deaminase, EC 4.3.1.15, 4.3.1.17, 4.3.1.19
   L-Serine => Ammonium + Pyruvate  (cytosol)
   Genes: k141_206_19 or k141_567_37
   Rhea 19169, 19170; KEGG R00220, R00223; MetaNetX MNXR104339

12. Phospho-L-serine phosphatase (periplasmic), EC 3.1.3.3
   H2O + O-Phospho-L-serine => Phosphate + L-Serine  (periplasm)
   Genes: k141_183_83
   Rhea 21208, 21209; KEGG R00582; MetaNetX MNXR103260

13. Sarcosine oxidase, EC 1.5.3.1
   H2O + O2 + Sarcosine => Formaldehyde + Glycine + Hydrogen peroxide  (cytosol)
   Genes: k141_162_46
   Rhea 13313, 13314; KEGG R00610; MetaNetX MNXR104272

14. D-serine deaminase, EC 4.3.1.18
   D-Serine => Ammonium + Pyruvate  (cytosol)
   Genes: k141_206_19
   Rhea 13977, 13978; KEGG R00221; MetaNetX MNXR104338

15. L-threonine dehydrogenase, EC 1.1.1.103
   Nicotinamide adenine dinucleotide + L-Threonine => L-2-Amino-3-oxobutanoate + H+ + Nicotinamide adenine dinucleotide - reduced  (cytosol)
   Genes: k141_162_50 or k141_372_13 or k141_49_51 or k141_581_13
   Rhea 13161, 13162; KEGG R01465; MetaNetX MNXR103402

Genes: k141_496_155, k141_289_17, k141_472_10, k141_581_14, k141_176_6, k141_203_37, k141_347_22, k141_453_28, k141_496_102, k141_496_103, k141_598_9, k141_183_83, k141_162_46, k141_206_19, k141_567_37, k141_162_50, k141_372_13, k141_49_51, k141_581_13